One subsystem of 158 (SBRG/bigg_models), a genome-scale metabolic model of an organism or community that the file does not name: 14 reactions and 21 genes.

1. Fumarate reductase, EC 1.3.99.1
   2-Demethylmenaquinol 8 + Fumarate → Succinate + 2-Demethylmenaquinone 8  (cytosol)
   Genes: S4574 and S4575 and S4576 and S4577

2. Succinyl-CoA synthetase (ADP-forming), EC 6.2.1.5
   ATP + Succinate + CoA ⇌ Phosphate + ADP + Succinyl-CoA  (cytosol)
   Genes: S0582 and S0581

3. Fumarase, EC 4.2.1.2
   H2O + Fumarate ⇌ L-Malate  (cytosol)
   Genes: S1766 or S1766 or S1765

4. Malate dehydrogenase, EC 1.1.1.299, 1.1.1.37
   NAD+ + L-Malate ⇌ Oxaloacetate + NADH + H+  (cytosol)
   Genes: S3491

5. Citrate synthase, EC 2.3.3.1, 2.3.3.16, 2.3.3.3
   H2O + Oxaloacetate + Acetyl-CoA → CoA + H+ + Citrate  (cytosol)
   Genes: S0590

6. Aconitase (half-reaction A, Citrate hydro-lyase), EC 4.2.1.3
   Citrate ⇌ cis-Aconitate + H2O  (cytosol)
   Genes: S0117 or S1363

7. Aconitase (half-reaction B, Isocitrate hydro-lyase), EC 4.2.1.3
   cis-Aconitate + H2O ⇌ Isocitrate  (cytosol)
   Genes: S0117 or S1363

8. Isocitrate dehydrogenase (NADP), EC 1.1.1.42
   NADP+ + Isocitrate ⇌ NADPH + 2-Oxoglutarate + CO2  (cytosol)
   Genes: S1238

9. 2-Oxogluterate dehydrogenase, EC 1.2.1.52, 1.2.4.2, 1.8.1.4
   NAD+ + 2-Oxoglutarate + CoA → NADH + Succinyl-CoA + CO2  (cytosol)
   Genes: S0115 and S0584 and S0583

10. Citrate lyase, EC 4.1.3.6
   Citrate → Acetate + Oxaloacetate  (cytosol)
   Genes: (S0539 and S0540 and S0541) and S0538

11. Malate oxidase, EC 1.1.5.4
   L-Malate + O2 ⇌ Hydrogen peroxide + Oxaloacetate  (cytosol)

12. Malate dehydrogenase (ubiquinone 8 as acceptor)
   Ubiquinone-8 + L-Malate → Ubiquinol-8 + Oxaloacetate  (cytosol)
   Genes: mqo

13. Malate dehydrogenase (menaquinone 8 as acceptor)
   Menaquinone 8 + L-Malate → Menaquinol 8 + Oxaloacetate  (cytosol)
   Genes: mqo

14. Fumarate reductase
   Fumarate + Menaquinol 8 → Succinate + Menaquinone 8  (cytosol)
   Genes: S4574 and S4575 and S4576 and S4577

Subsystem: Citric Acid Cycle